One subsystem of Achromobacter xylosoxidans GCA_003293615.1 (cristalzucsd/Achromobacter_xylosoxidans), a genome-scale metabolic model of Achromobacter xylosoxidans: 260 reactions and 219 genes (part 2 of 3).
The model file names no subsystems; reactions are grouped by the subsystem or pathway that their identifiers have in BiGG, VMH, KEGG or MetaCyc, so a group may be only a fragment of its pathway.

91. Phosphatidylethanolamine transport via ABC system (n-C16:1, periplasm)
   ATP [cytoplasm] + H2O [cytoplasm] + Phosphatidylethanolamine (dihexadec-9enoyl, n-C16:1) [cytoplasm] → H+ [cytoplasm] + ADP [cytoplasm] + Phosphate [cytoplasm] + Phosphatidylethanolamine (dihexadec-9enoyl, n-C16:1) [periplasm]
   Genes: G_AXA76614__46__1 [AXA76614.1]
   MetaNetX MNXR102445

92. Phosphatidylglycerol transport via ABC system (n-C14:0, periplasm)
   ATP [cytoplasm] + H2O [cytoplasm] + Phosphatidylglycerol (ditetradecanoyl, n-C14:0) [cytoplasm] → H+ [cytoplasm] + ADP [cytoplasm] + Phosphate [cytoplasm] + Phosphatidylglycerol (ditetradecanoyl, n-C14:0) [periplasm]
   Genes: G_AXA76614__46__1 [AXA76614.1]
   MetaNetX MNXR102517

93. Phosphatidylglycerol transport via ABC system (n-C14:1, periplasm)
   ATP [cytoplasm] + H2O [cytoplasm] + Phosphatidylglycerol (ditetradec-7-enoyl, n-C14:1) [cytoplasm] → H+ [cytoplasm] + Phosphatidylglycerol (ditetradec-7-enoyl, n-C14:1) [periplasm] + ADP [cytoplasm] + Phosphate [cytoplasm]
   Genes: G_AXA76614__46__1 [AXA76614.1]
   MetaNetX MNXR102518

94. Phosphatidylglycerol transport via ABC system (n-C18:0, periplasm)
   ATP [cytoplasm] + Phosphatidylglycerol (dioctadecanoyl, n-C18:0) [cytoplasm] + H2O [cytoplasm] → H+ [cytoplasm] + ADP [cytoplasm] + Phosphate [cytoplasm] + Phosphatidylglycerol (dioctadecanoyl, n-C18:0) [periplasm]
   Genes: G_AXA76614__46__1 [AXA76614.1]
   MetaNetX MNXR102521

95. Phosphatidylglycerol transport via ABC system (n-C18:1, periplasm)
   ATP [cytoplasm] + H2O [cytoplasm] + Phosphatidylglycerol (dioctadec-11-enoyl, n-C18:1) [cytoplasm] → H+ [cytoplasm] + ADP [cytoplasm] + Phosphate [cytoplasm] + Phosphatidylglycerol (dioctadec-11-enoyl, n-C18:1) [periplasm]
   Genes: G_AXA76614__46__1 [AXA76614.1]
   MetaNetX MNXR102524

96. Phosphatidylglycerophosphate transport via ABC system (n-C14:1, periplasm)
   Phosphatidylglycerophosphate (ditetradec-7-enoyl, n-C14:1) [cytoplasm] + ATP [cytoplasm] + H2O [cytoplasm] → H+ [cytoplasm] + ADP [cytoplasm] + Phosphate [cytoplasm] + Phosphatidylglycerophosphate (ditetradec-7-enoyl, n-C14:1) [periplasm]
   Genes: G_AXA76614__46__1 [AXA76614.1]
   MetaNetX MNXR102552

97. Phosphatidylglycerophosphate transport via ABC system (n-C16:0, periplasm)
   ATP [cytoplasm] + Phosphatidylglycerophosphate (dihexadecanoyl, n-C16:0) [cytoplasm] + H2O [cytoplasm] → H+ [cytoplasm] + Phosphatidylglycerophosphate (dihexadecanoyl, n-C16:0) [periplasm] + ADP [cytoplasm] + Phosphate [cytoplasm]
   Genes: G_AXA76614__46__1 [AXA76614.1]
   MetaNetX MNXR102553

98. Phosphatidylglycerophosphate transport via ABC system (n-C18:0, periplasm)
   ATP [cytoplasm] + H2O [cytoplasm] + Phosphatidylglycerophosphate (dioctadecanoyl, n-C18:0) [cytoplasm] → H+ [cytoplasm] + ADP [cytoplasm] + Phosphate [cytoplasm] + Phosphatidylglycerophosphate (dioctadecanoyl, n-C18:0) [periplasm]
   Genes: G_AXA79759__46__1 [AXA79759.1]
   MetaNetX MNXR102555

99. Phosphatidate transport via ABC system (n-C14:0, periplasm)
   1,2-ditetradecanoyl-sn-glycerol 3-phosphate [cytoplasm] + ATP [cytoplasm] + H2O [cytoplasm] → H+ [cytoplasm] + ADP [cytoplasm] + Phosphate [cytoplasm] + 1,2-ditetradecanoyl-sn-glycerol 3-phosphate [periplasm]
   Genes: G_AXA76614__46__1 [AXA76614.1]
   MetaNetX MNXR102305

100. Phosphatidylglycerol transport via ABC system (n-C12:0, periplasm)
   Phosphatidylglycerol (didodecanoyl, n-C12:0) [cytoplasm] + ATP [cytoplasm] + H2O [cytoplasm] → H+ [cytoplasm] + ADP [cytoplasm] + Phosphate [cytoplasm] + Phosphatidylglycerol (didodecanoyl, n-C12:0) [periplasm]
   Genes: G_AXA76614__46__1 [AXA76614.1]
   MetaNetX MNXR102516

101. Phosphatidylethanolamine transport via ABC system (n-C14:0, periplasm)
   ATP [cytoplasm] + H2O [cytoplasm] + Phosphatidylethanolamine (ditetradecanoyl, n-C14:0) [cytoplasm] → H+ [cytoplasm] + Phosphatidylethanolamine (ditetradecanoyl, n-C14:0) [periplasm] + ADP [cytoplasm] + Phosphate [cytoplasm]
   Genes: G_AXA76614__46__1 [AXA76614.1]
   MetaNetX MNXR102442

102. Phosphatidate transport via ABC system (n-C14:1, periplasm)
   1,2-ditetradec-7-enoyl-sn-glycerol 3-phosphate [cytoplasm] + ATP [cytoplasm] + H2O [cytoplasm] → H+ [cytoplasm] + ADP [cytoplasm] + Phosphate [cytoplasm] + 1,2-ditetradec-7-enoyl-sn-glycerol 3-phosphate [periplasm]
   Genes: G_AXA76614__46__1 [AXA76614.1]
   MetaNetX MNXR102306

103. Phosphatidate transport via ABC system (n-C16:1, periplasm)
   ATP [cytoplasm] + 1,2-dihexadec-9-enoyl-sn-glycerol 3-phosphate [cytoplasm] + H2O [cytoplasm] → H+ [cytoplasm] + ADP [cytoplasm] + Phosphate [cytoplasm] + 1,2-dihexadec-9-enoyl-sn-glycerol 3-phosphate [periplasm]
   Genes: G_AXA76614__46__1 [AXA76614.1]
   MetaNetX MNXR102308

104. Phosphatidate transport via ABC system (n-C18:0, periplasm)
   ATP [cytoplasm] + H2O [cytoplasm] + 1,2-dioctadecanoyl-sn-glycerol 3-phosphate [cytoplasm] → H+ [cytoplasm] + ADP [cytoplasm] + Phosphate [cytoplasm] + 1,2-dioctadecanoyl-sn-glycerol 3-phosphate [periplasm]
   Genes: G_AXA76614__46__1 [AXA76614.1]
   MetaNetX MNXR102309

105. Phosphatidylethanolamine transport via ABC system (n-C12:0, periplasm)
   ATP [cytoplasm] + Phosphatidylethanolamine (didodecanoyl, n-C12:0) [cytoplasm] + H2O [cytoplasm] → H+ [cytoplasm] + Phosphatidylethanolamine (didodecanoyl, n-C12:0) [periplasm] + ADP [cytoplasm] + Phosphate [cytoplasm]
   Genes: G_AXA76614__46__1 [AXA76614.1]
   MetaNetX MNXR102441

106. Phosphatidylethanolamine transport via ABC system (n-C18:0, periplasm)
   ATP [cytoplasm] + H2O [cytoplasm] + Phosphatidylethanolamine (dioctadecanoyl, n-C18:0) [cytoplasm] → H+ [cytoplasm] + ADP [cytoplasm] + Phosphate [cytoplasm] + Phosphatidylethanolamine (dioctadecanoyl, n-C18:0) [periplasm]
   Genes: G_AXA76614__46__1 [AXA76614.1]
   MetaNetX MNXR102450

107. Phosphatidylethanolamine transport via ABC system (n-C18:1, periplasm)
   ATP [cytoplasm] + Phosphatidylethanolamine (dioctadec-11-enoyl, n-C18:1) [cytoplasm] + H2O [cytoplasm] → H+ [cytoplasm] + ADP [cytoplasm] + Phosphate [cytoplasm] + Phosphatidylethanolamine (dioctadec-11-enoyl, n-C18:1) [periplasm]
   Genes: G_AXA76614__46__1 [AXA76614.1]
   MetaNetX MNXR102459

108. Thiol:disulfide reductase (DsbG)
   Fused thiol:disulfide interchange protein (reduced) [cytoplasm] + Periplasmic disulfide isomerase/thiol-disulphide oxidase (oxidized) [periplasm] → Fused thiol:disulfide interchange protein (oxidized) [cytoplasm] + Periplasmic disulfide isomerase/thiol-disulphide oxidase (reduced) [periplasm]
   Genes: G_AXA79705__46__1 [AXA79705.1] or G_AXA80054__46__1 [AXA80054.1]
   MetaNetX MNXR104765

109. 5-Dehydro-D-gluconate transport via proton symport, reversible (periplasm)
   H+ [periplasm] + 5-Dehydro-D-gluconate [periplasm] ⇌ H+ [cytoplasm] + 5-Dehydro-D-gluconate [cytoplasm]
   Genes: G_AXA75154__46__1 [AXA75154.1]
   Rhea 28820, 28822; MetaNetX MNXR95066

110. L-alanine transport in via sodium symport (periplasm)
   Sodium [periplasm] + L-Alanine [periplasm] → L-Alanine [cytoplasm] + Sodium [cytoplasm]
   Rhea 29286, 29283; MetaNetX MNXR95692

111. D-Malate transport via proton symport (2 H) (periplasm)
   2 H+ [periplasm] + D-Malate [periplasm] → 2 H+ [cytoplasm] + D-Malate [cytoplasm]
   Genes: G_AXA76620__46__1 [AXA76620.1]
   Rhea 28715, 28716; MetaNetX MNXR101340

112. Fructoselysine transport via proton symport (periplasm)
   H+ [periplasm] + Fructoselysine [periplasm] → H+ [cytoplasm] + Fructoselysine [cytoplasm]
   Genes: G_AXA77665__46__1 [AXA77665.1]
   MetaNetX MNXR99656

113. Psicoselysine transport via proton symport (periplasm)
   H+ [periplasm] + Psicoselysine [periplasm] → H+ [cytoplasm] + Psicoselysine [cytoplasm]
   Genes: G_AXA77665__46__1 [AXA77665.1]
   MetaNetX MNXR103227

114. Methanol reversible transport via diffusion (periplasm)
   Methanol [periplasm] ⇌ Methanol [cytoplasm]
   Genes: none (spontaneous)
   Rhea 34873, 34872; MetaNetX MNXR101464

115. Ethanol reversible transport via diffusion (periplasm)
   Ethanol [periplasm] ⇌ Ethanol [cytoplasm]
   Genes: none (spontaneous)
   Rhea 35269, 35267; MetaNetX MNXR97980

116. Dimethyl sulfoxide transport via diffusion (periplasm)
   Dimethyl sulfoxide [periplasm] ⇌ Dimethyl sulfoxide [cytoplasm]
   Genes: none (spontaneous)
   Rhea 29700, 29701; MetaNetX MNXR97533

117. Pyridoxal import
   Pyridoxal [periplasm] → Pyridoxal [cytoplasm]
   Rhea 28462, 28465; MetaNetX MNXR103370

118. Na+/ 2,3-Dioxo-L-gulonate symport (periplasm)
   Sodium [periplasm] + 2,3-Dioxo-L-gulonate [periplasm] → 2,3-Dioxo-L-gulonate [cytoplasm] + Sodium [cytoplasm]
   Genes: G_AXA76738__46__1 [AXA76738.1] and G_AXA76737__46__1 [AXA76737.1]

119. L-tryptophan transport out (periplasm)
   L-Tryptophan [cytoplasm] → L-Tryptophan [periplasm]
   Genes: G_AXA76550__46__1 [AXA76550.1]

120. L-tyrosine transport out (periplasm)
   L-Tyrosine [cytoplasm] → L-Tyrosine [periplasm]
   Genes: G_AXA76550__46__1 [AXA76550.1]

121. L-phenylalanine transport out (periplasm)
   L-Phenylalanine [cytoplasm] → L-Phenylalanine [periplasm]
   Genes: G_AXA76550__46__1 [AXA76550.1]

122. Quinate transport (periplasm)
   Quinate [periplasm] ⇌ Quinate [cytoplasm]
   Rhea 35197, 35195; MetaNetX MNXR103397

123. Cystine efflux transport
   L Cystine [cytoplasm] → L Cystine [periplasm]
   Genes: G_AXA76237__46__1 [AXA76237.1]

124. 4-hydroxybenzoate transport out via antiporter
   H+ [periplasm] + 4-Hydroxybenzoate [cytoplasm] → H+ [cytoplasm] + 4-Hydroxybenzoate [periplasm]
   Genes: G_AXA78069__46__1 [AXA78069.1]

125. L-isoleucine reversible transport via proton symport (periplasm)
   H+ [periplasm] + L-Isoleucine [periplasm] → H+ [cytoplasm] + L-Isoleucine [cytoplasm]
   MetaNetX MNXR100822

126. 1-O-methyl-Beta-D-glucuronate transport via proton symport (periplasm)
   H+ [periplasm] + 1-O-methyl-Beta-D-glucuronate [periplasm] → 1-O-methyl-Beta-D-glucuronate [cytoplasm] + H+ [cytoplasm]

127. Copper transport out via permease (no H+)
   Cu+ [cytoplasm] → Cu+ [periplasm]
   Genes: G_AXA77348__46__1 [AXA77348.1] or G_AXA79264__46__1 [AXA79264.1] or G_AXA75160__46__1 [AXA75160.1] or G_AXA79264__46__1 [AXA79264.1] or G_AXA79143__46__1 [AXA79143.1] or G_AXA78833__46__1 [AXA78833.1] or G_AXA78833__46__1 [AXA78833.1]

128. Uric acid transporter
   H+ [periplasm] + Urate [periplasm] → H+ [cytoplasm] + Urate [cytoplasm]
   Genes: G_AXA79318__46__1 [AXA79318.1] or G_AXA77133__46__1 [AXA77133.1]

129. L-valine reversible transport via proton symport (periplasm)
   L-Valine [periplasm] + H+ [periplasm] → H+ [cytoplasm] + L-Valine [cytoplasm]
   MetaNetX MNXR105188

130. (S)-Propane-1,2-diol facilitated transport (periplasm)
   (S)-Propane-1,2-diol [periplasm] ⇌ (S)-Propane-1,2-diol [cytoplasm]
   MetaNetX MNXR94684

131. Fumarate transport via proton symport (3 H) (periplasm)
   Fumarate [periplasm] + 3 H+ [periplasm] → 3 H+ [cytoplasm] + Fumarate [cytoplasm]
   MetaNetX MNXR99712

132. 2-Acyl-sn-glycero-3-phosphatidate (n-C14:1) transporter via facilitated diffusion (periplasm)
   2-tetradec-7-enoyl-sn-glycerol 3-phosphate [periplasm] → 2-tetradec-7-enoyl-sn-glycerol 3-phosphate [cytoplasm]
   Genes: G_AXA76154__46__1 [AXA76154.1]
   MetaNetX MNXR94745

133. 2-Acyl-sn-glycero-3-phosphatidate (n-C18:0) transporter via facilitated diffusion (periplasm)
   2-octadecanoyl-sn-glycerol 3-phosphate [periplasm] → 2-octadecanoyl-sn-glycerol 3-phosphate [cytoplasm]
   Genes: G_AXA76154__46__1 [AXA76154.1]
   MetaNetX MNXR94748

134. 2-Acyl-sn-glycero-3-phosphatidate (n-C16:0) transporter via facilitated diffusion (periplasm)
   2-hexadecanoyl-sn-glycerol 3-phosphate [periplasm] → 2-hexadecanoyl-sn-glycerol 3-phosphate [cytoplasm]
   Genes: G_AXA76154__46__1 [AXA76154.1]
   MetaNetX MNXR94746

135. 2-Acyl-sn-glycero-3-phosphatidate (n-C14:0) transporter via facilitated diffusion (periplasm)
   2-tetradecanoyl-sn-glycerol 3-phosphate [periplasm] → 2-tetradecanoyl-sn-glycerol 3-phosphate [cytoplasm]
   Genes: G_AXA76154__46__1 [AXA76154.1]
   MetaNetX MNXR94744

136. 2-Acyl-sn-glycero-3-phosphoethanolamine (n-C18:1) transporter via facilitated diffusion (periplasm)
   2-Acyl-sn-glycero-3-phosphoethanolamine (n-C18:1) [periplasm] → 2-Acyl-sn-glycero-3-phosphoethanolamine (n-C18:1) [cytoplasm]
   Genes: G_AXA76154__46__1 [AXA76154.1]
   MetaNetX MNXR94756

137. 2-Acyl-sn-glycero-3-phosphoglycerol (n-C12:0) transporter via facilitated diffusion (periplasm)
   2-Acyl-sn-glycero-3-phosphoglycerol (n-C12:0) [periplasm] → 2-Acyl-sn-glycero-3-phosphoglycerol (n-C12:0) [cytoplasm]
   Genes: G_AXA76154__46__1 [AXA76154.1]
   MetaNetX MNXR94764

138. 2-Acyl-sn-glycero-3-phosphatidate (n-C18:1) transporter via facilitated diffusion (periplasm)
   2-octadec-11-enoyl-sn-glycerol 3-phosphate [periplasm] → 2-octadec-11-enoyl-sn-glycerol 3-phosphate [cytoplasm]
   Genes: G_AXA76154__46__1 [AXA76154.1]
   MetaNetX MNXR94749

139. 2-Acyl-sn-glycero-3-phosphatidate (n-C16:1) transporter via facilitated diffusion (periplasm)
   2-hexadec-9-enoyl-sn-glycerol 3-phosphate [periplasm] → 2-hexadec-9-enoyl-sn-glycerol 3-phosphate [cytoplasm]
   Genes: G_AXA76154__46__1 [AXA76154.1]
   MetaNetX MNXR94747

140. 2-Acyl-sn-glycero-3-phosphoethanolamine (n-C16:1) transporter via facilitated diffusion (periplasm)
   2-Acyl-sn-glycero-3-phosphoethanolamine (n-C16:1) [periplasm] → 2-Acyl-sn-glycero-3-phosphoethanolamine (n-C16:1) [cytoplasm]
   Genes: G_AXA76154__46__1 [AXA76154.1]
   MetaNetX MNXR94754

141. 2-Acyl-sn-glycero-3-phosphoethanolamine (n-C14:1) transporter via facilitated diffusion (periplasm)
   2-Acyl-sn-glycero-3-phosphoethanolamine (n-C14:1) [periplasm] → 2-Acyl-sn-glycero-3-phosphoethanolamine (n-C14:1) [cytoplasm]
   Genes: G_AXA76154__46__1 [AXA76154.1]
   MetaNetX MNXR94752

142. 2-Acyl-sn-glycero-3-phosphoethanolamine (n-C18:0) transporter via facilitated diffusion (periplasm)
   2-Acyl-sn-glycero-3-phosphoethanolamine (n-C18:0) [periplasm] → 2-Acyl-sn-glycero-3-phosphoethanolamine (n-C18:0) [cytoplasm]
   Genes: G_AXA76154__46__1 [AXA76154.1]
   MetaNetX MNXR94755

143. 2-Acyl-sn-glycero-3-phosphoethanolamine (n-C16:0) transporter via facilitated diffusion (periplasm)
   2-Acyl-sn-glycero-3-phosphoethanolamine (n-C16:0) [periplasm] → 2-Acyl-sn-glycero-3-phosphoethanolamine (n-C16:0) [cytoplasm]
   Genes: G_AXA76154__46__1 [AXA76154.1]
   MetaNetX MNXR94753

144. 2-Acyl-sn-glycero-3-phosphoethanolamine (n-C14:0) transporter via facilitated diffusion (periplasm)
   2-Acyl-sn-glycero-3-phosphoethanolamine (n-C14:0) [periplasm] → 2-Acyl-sn-glycero-3-phosphoethanolamine (n-C14:0) [cytoplasm]
   Genes: G_AXA76154__46__1 [AXA76154.1]
   MetaNetX MNXR94751

145. 2-Acyl-sn-glycero-3-phosphoglycerol (n-C16:0) transporter via facilitated diffusion (periplasm)
   2-Acyl-sn-glycero-3-phosphoglycerol (n-C16:0) [periplasm] → 2-Acyl-sn-glycero-3-phosphoglycerol (n-C16:0) [cytoplasm]
   Genes: G_AXA76154__46__1 [AXA76154.1]
   MetaNetX MNXR94767

146. 2-Acyl-sn-glycero-3-phosphoglycerol (n-C14:0) transporter via facilitated diffusion (periplasm)
   2-Acyl-sn-glycero-3-phosphoglycerol (n-C14:0) [periplasm] → 2-Acyl-sn-glycero-3-phosphoglycerol (n-C14:0) [cytoplasm]
   Genes: G_AXA76154__46__1 [AXA76154.1]
   MetaNetX MNXR94765

147. 2-Acyl-sn-glycero-3-phosphoglycerol (n-C18:1) transporter via facilitated diffusion (periplasm)
   2-Acyl-sn-glycero-3-phosphoglycerol (n-C18:1) [periplasm] → 2-Acyl-sn-glycero-3-phosphoglycerol (n-C18:1) [cytoplasm]
   Genes: G_AXA76154__46__1 [AXA76154.1]
   MetaNetX MNXR94770

148. 2-Acyl-sn-glycero-3-phosphoglycerol (n-C16:1) transporter via facilitated diffusion (periplasm)
   2-Acyl-sn-glycero-3-phosphoglycerol (n-C16:1) [periplasm] → 2-Acyl-sn-glycero-3-phosphoglycerol (n-C16:1) [cytoplasm]
   Genes: G_AXA76154__46__1 [AXA76154.1]
   MetaNetX MNXR94768

149. 2-Acyl-sn-glycero-3-phosphoglycerol (n-C14:1) transporter via facilitated diffusion (periplasm)
   2-Acyl-sn-glycero-3-phosphoglycerol (n-C14:1) [periplasm] → 2-Acyl-sn-glycero-3-phosphoglycerol (n-C14:1) [cytoplasm]
   Genes: G_AXA76154__46__1 [AXA76154.1]
   MetaNetX MNXR94766

150. 2-Acyl-sn-glycero-3-phosphoglycerol (n-C18:0) transporter via facilitated diffusion (periplasm)
   2-Acyl-sn-glycero-3-phosphoglycerol (n-C18:0) [periplasm] → 2-Acyl-sn-glycero-3-phosphoglycerol (n-C18:0) [cytoplasm]
   Genes: G_AXA76154__46__1 [AXA76154.1]
   MetaNetX MNXR94769

151. 2-Acyl-sn-glycero-3-phosphatidate (n-C12:0) transporter via facilitated diffusion (periplasm)
   2-dodecanoyl-sn-glycerol 3-phosphate [periplasm] → 2-dodecanoyl-sn-glycerol 3-phosphate [cytoplasm]
   Genes: G_AXA76154__46__1 [AXA76154.1]
   MetaNetX MNXR94743

152. 2-Acyl-sn-glycero-3-phosphoethanolamine (n-C12:0) transporter via facilitated diffusion (periplasm)
   2-Acyl-sn-glycero-3-phosphoethanolamine (n-C12:0) [periplasm] → 2-Acyl-sn-glycero-3-phosphoethanolamine (n-C12:0) [cytoplasm]
   Genes: G_AXA76154__46__1 [AXA76154.1]
   MetaNetX MNXR94750

153. Manganese (Mn+2) transport in via proton symport (periplasm)
   H+ [periplasm] + Manganese [periplasm] → H+ [cytoplasm] + Manganese [cytoplasm]
   Genes: G_AXA80413__46__1 [AXA80413.1]
   Rhea 29007, 29010; MetaNetX MNXR101681

154. Xanthosine transport via proton symport (periplasm)
   H+ [periplasm] + Xanthosine [periplasm] ⇌ H+ [cytoplasm] + Xanthosine [cytoplasm]
   Genes: G_AXA75028__46__1 [AXA75028.1]
   Rhea 28940, 28942; MetaNetX MNXR105246

155. L-galactonate transport via proton symport (periplasm)
   H+ [periplasm] + L-Galactonate [periplasm] → H+ [cytoplasm] + L-Galactonate [cytoplasm]
   Genes: G_AXA77140__46__1 [AXA77140.1]
   Rhea 28823, 28824; MetaNetX MNXR99958

156. D-galactonate transport via proton symport (periplasm)
   H+ [periplasm] + D-Galactonate [periplasm] → H+ [cytoplasm] + D-Galactonate [cytoplasm]
   Genes: G_AXA77140__46__1 [AXA77140.1]
   Rhea 29836, 29838; MetaNetX MNXR99960

157. D-glucarate transport via proton symport, reversible (periplasm)
   H+ [periplasm] + D-Glucarate [periplasm] ⇌ H+ [cytoplasm] + D-Glucarate [cytoplasm]
   Genes: G_AXA77140__46__1 [AXA77140.1]
   MetaNetX MNXR100221

158. D-glycerate transport via proton symport, reversible (periplasm)
   H+ [periplasm] + (R)-Glycerate [periplasm] ⇌ H+ [cytoplasm] + (R)-Glycerate [cytoplasm]
   Genes: G_AXA77140__46__1 [AXA77140.1] or G_AXA77140__46__1 [AXA77140.1]
   MetaNetX MNXR100322

159. D-galactarte transport via proton symport, reversible (periplasm)
   H+ [periplasm] + D-Galactarate [periplasm] ⇌ H+ [cytoplasm] + D-Galactarate [cytoplasm]
   Genes: G_AXA77140__46__1 [AXA77140.1]
   MetaNetX MNXR99962

160. L-xylulose transport in via proton symport (periplasm)
   H+ [periplasm] + L-Xylulose [periplasm] → H+ [cytoplasm] + L-Xylulose [cytoplasm]
   Genes: G_AXA79808__46__1 [AXA79808.1] and G_AXA76738__46__1 [AXA76738.1] and G_AXA76737__46__1 [AXA76737.1]
   MetaNetX MNXR138930

161. Thiol:disulfide reductase (DsbC)
   Fused thiol:disulfide interchange protein (reduced) [cytoplasm] + Protein disulfide isomerase II (oxidized) [periplasm] → Fused thiol:disulfide interchange protein (oxidized) [cytoplasm] + Protein disulfide isomerase II (reduced) [periplasm]
   Genes: G_AXA75347__46__1 [AXA75347.1]
   MetaNetX MNXR104764

162. L-ascorbate transport via PEP:Pyr PTS (periplasm)
   Phosphoenolpyruvate [cytoplasm] + L-Ascorbate [periplasm] → L-ascorbate-6-phosphate [cytoplasm] + Pyruvate [cytoplasm]
   Genes: G_AXA80243__46__1 [AXA80243.1]
   MetaNetX MNXR138069

163. D-fructose transport via PEP:Pyr PTS (periplasm)
   Phosphoenolpyruvate [cytoplasm] + D-Fructose [periplasm] → D-Fructose 1-phosphate [cytoplasm] + Pyruvate [cytoplasm]
   Genes: G_AXA80243__46__1 [AXA80243.1] and G_AXA76760__46__1 [AXA76760.1]
   MetaNetX MNXR99661

164. 2-O-alpha-mannosyl-D-glycerate transport via PEP:Pyr PTS (periplasm)
   Phosphoenolpyruvate [cytoplasm] + 2(alpha-D-Mannosyl)-D-glycerate [periplasm] → 2(alpha-D-Mannosyl-6-phosphate)-D-glycerate [cytoplasm] + Pyruvate [cytoplasm]
   Genes: G_AXA76905__46__1 [AXA76905.1] and G_AXA80243__46__1 [AXA80243.1]
   MetaNetX MNXR101394

165. Mannitol transport via PEP:Pyr PTS (periplasm)
   Phosphoenolpyruvate [cytoplasm] + D-Mannitol [periplasm] → D-Mannitol 1-phosphate [cytoplasm] + Pyruvate [cytoplasm]
   Genes: G_AXA80243__46__1 [AXA80243.1]
   MetaNetX MNXR101677

166. D-glucose transport via PEP:Pyr PTS (periplasm)
   Phosphoenolpyruvate [cytoplasm] + D-Glucose [periplasm] → D-Glucose 6-phosphate [cytoplasm] + Pyruvate [cytoplasm]
   Genes: G_AXA80243__46__1 [AXA80243.1]
   MetaNetX MNXR100237

167. N-acetylmuramate transport via PEP:Pyr PTS (periplasm)
   Phosphoenolpyruvate [cytoplasm] + N-Acetylmuramate [periplasm] → N-acetylmuramate 6-phosphate [cytoplasm] + Pyruvate [cytoplasm]
   Genes: G_AXA80243__46__1 [AXA80243.1]
   MetaNetX MNXR95278

168. D-mannose transport via PEP:Pyr PTS (periplasm)
   D-Mannose [periplasm] + Phosphoenolpyruvate [cytoplasm] → D-Mannose 6-phosphate [cytoplasm] + Pyruvate [cytoplasm]
   Genes: G_AXA80243__46__1 [AXA80243.1]
   MetaNetX MNXR101401

169. Maltose transport via PEP:Pyr PTS (periplasm)
   Maltose [periplasm] + Phosphoenolpyruvate [cytoplasm] → Maltose 6'-phosphate [cytoplasm] + Pyruvate [cytoplasm]
   Genes: G_AXA80243__46__1 [AXA80243.1]
   MetaNetX MNXR101363

170. Fructose transport via PEP:Pyr PTS (f6p generating) (periplasm)
   Phosphoenolpyruvate [cytoplasm] + D-Fructose [periplasm] → D-Fructose 6-phosphate [cytoplasm] + Pyruvate [cytoplasm]
   Genes: G_AXA80243__46__1 [AXA80243.1]
   MetaNetX MNXR99662

171. D-glucosamine transport via PEP:Pyr PTS (periplasm)
   Phosphoenolpyruvate [cytoplasm] + D-Glucosamine [periplasm] → D-Glucosamine 6-phosphate [cytoplasm] + Pyruvate [cytoplasm]
   Genes: G_AXA80243__46__1 [AXA80243.1]
   MetaNetX MNXR100034

172. 2-Deoxy-D-glucose transport via PEP:Pyr PTS (periplasm)
   Phosphoenolpyruvate [cytoplasm] + 2 Deoxy D glucose [periplasm] → 2 Deoxy D glucose 6 phosphate [cytoplasm] + Pyruvate [cytoplasm]
   Genes: G_AXA80243__46__1 [AXA80243.1]

173. Arbutin transport via PEP:Pyr PTS (periplasm)
   Phosphoenolpyruvate [cytoplasm] + Arbutin [periplasm] → Arbutin 6-phosphate [cytoplasm] + Pyruvate [cytoplasm]
   Genes: G_AXA80243__46__1 [AXA80243.1]
   Rhea 34944, 34945; MetaNetX MNXR95932

174. 1,4-alpha-D-glucan transport via ABC system (periplasm)
   1,4-alpha-D-glucan [periplasm] + ATP [cytoplasm] + H2O [cytoplasm] → H+ [cytoplasm] + ADP [cytoplasm] + Phosphate [cytoplasm] + 1,4-alpha-D-glucan [cytoplasm]
   Genes: G_AXA77704__46__1 [AXA77704.1] and G_AXA77706__46__1 [AXA77706.1]
   MetaNetX MNXR94693

175. Sn-Glycerol 3-phosphate transport via ABC system (periplasm), EC 3.6.3.20
   ATP [cytoplasm] + H2O [cytoplasm] + Glycerol 3-phosphate [periplasm] → H+ [cytoplasm] + Glycerol 3-phosphate [cytoplasm] + ADP [cytoplasm] + Phosphate [cytoplasm]
   Genes: G_AXA77707__46__1 [AXA77707.1] and G_AXA77704__46__1 [AXA77704.1] and G_AXA77705__46__1 [AXA77705.1] and G_AXA77706__46__1 [AXA77706.1]
   Rhea 21669, 21670; MetaNetX MNXR100320

176. Sn-glycerol-3-phosphoglycerol transport via ABC system (periplasm)
   ATP [cytoplasm] + H2O [cytoplasm] + Glycerophosphoglycerol [periplasm] → Glycerophosphoglycerol [cytoplasm] + H+ [cytoplasm] + ADP [cytoplasm] + Phosphate [cytoplasm]
   Genes: G_AXA77707__46__1 [AXA77707.1] and G_AXA77704__46__1 [AXA77704.1] and G_AXA77705__46__1 [AXA77705.1] and G_AXA77706__46__1 [AXA77706.1]
   MetaNetX MNXR99885

177. Sn-glycerol-3-phosphoethanolamine transport via ABC system (periplasm)
   ATP [cytoplasm] + H2O [cytoplasm] + Sn-Glycero-3-phospho-1-inositol [periplasm] → H+ [cytoplasm] + ADP [cytoplasm] + Phosphate [cytoplasm] + Sn-Glycero-3-phospho-1-inositol [cytoplasm]
   Genes: G_AXA77707__46__1 [AXA77707.1] and G_AXA77704__46__1 [AXA77704.1] and G_AXA77705__46__1 [AXA77705.1] and G_AXA77706__46__1 [AXA77706.1]
   MetaNetX MNXR99887

178. Sn-glycerol-3-phosphoserine transport via ABC system (periplasm)
   ATP [cytoplasm] + H2O [cytoplasm] + Glycerophosphoserine [periplasm] → Glycerophosphoserine [cytoplasm] + H+ [cytoplasm] + ADP [cytoplasm] + Phosphate [cytoplasm]
   Genes: G_AXA77707__46__1 [AXA77707.1] and G_AXA77704__46__1 [AXA77704.1] and G_AXA77705__46__1 [AXA77705.1] and G_AXA77706__46__1 [AXA77706.1]
   MetaNetX MNXR99892

179. Sn-Glycerol 2-phosphate transport via ABC system (periplasm)
   ATP [cytoplasm] + Glycerol 2-phosphate [periplasm] + H2O [cytoplasm] → H+ [cytoplasm] + ADP [cytoplasm] + Phosphate [cytoplasm] + Glycerol 2-phosphate [cytoplasm]
   Genes: G_AXA77707__46__1 [AXA77707.1] and G_AXA77704__46__1 [AXA77704.1] and G_AXA77705__46__1 [AXA77705.1] and G_AXA77706__46__1 [AXA77706.1]
   Rhea 34761, 34759; MetaNetX MNXR100318

180. Transport of poly-?-1,6-N-acetyl-D-glucosamine (poly-?-1,6-N-acetyl-D-glucosamine synthase)
   Poly-?-1,6-N-acetyl-D-glucosamine [cytoplasm] → Poly-?-1,6-N-acetyl-D-glucosamine [periplasm]
   Genes: G_AXA76812__46__1 [AXA76812.1]

181. Sulfoacetate transport via ABC system (periplasm)
   ATP [cytoplasm] + Sulfoacetate [periplasm] + H2O [cytoplasm] → H+ [cytoplasm] + Sulfoacetate [cytoplasm] + ADP [cytoplasm] + Phosphate [cytoplasm]
   Genes: (G_AXA75309__46__1 [AXA75309.1] and G_AXA75304__46__1 [AXA75304.1] and G_AXA75302__46__1 [AXA75302.1]) or G_AXA80335__46__1 [AXA80335.1] or G_AXA80336__46__1 [AXA80336.1]
   MetaNetX MNXR104645

182. Methanesulfonate transport via ABC system (periplasm)
   ATP [cytoplasm] + H2O [cytoplasm] + Methanesulfonate [periplasm] → H+ [cytoplasm] + ADP [cytoplasm] + Phosphate [cytoplasm] + Methanesulfonate [cytoplasm]
   Genes: (G_AXA75309__46__1 [AXA75309.1] and G_AXA75304__46__1 [AXA75304.1] and G_AXA75302__46__1 [AXA75302.1]) or G_AXA80336__46__1 [AXA80336.1] or G_AXA80335__46__1 [AXA80335.1]
   MetaNetX MNXR101741

183. Shikimate transport in via proton symport (periplasm)
   H+ [periplasm] + Shikimate [periplasm] → H+ [cytoplasm] + Shikimate [cytoplasm]
   Genes: G_AXA77283__46__1 [AXA77283.1]
   Rhea 28973, 28972; MetaNetX MNXR104393

184. Aerobactin transport via ABC system (periplasm)
   ATP [cytoplasm] + Aerobactin [periplasm] + H2O [cytoplasm] → H+ [cytoplasm] + ADP [cytoplasm] + Phosphate [cytoplasm] + Aerobactin [cytoplasm]
   Genes: G_AXA79534__46__1 [AXA79534.1] or G_AXA80341__46__1 [AXA80341.1]
   MetaNetX MNXR95927

Subsystem: Transport, Inner Membrane